Lysine metabolism in Homo sapiens
Subsystem of model_modified (SysBioChalmers/EnzymeConstrained_humanModels), a genome-scale metabolic model of Homo sapiens. It holds 26 reactions and 51 genes.

1. HMR_4239, EC 1.2.4.2
   2-oxoadipate + CoA + NAD+ => CO2 + glutaryl-CoA + NADH  (mitochondria)
   Genes: DLD and DLST and OGDH
   Evidence: PMID 10676873

2. HMR_4596, EC 2.6.1.39
   2-oxoadipate + glutamate <=> AKG + L-2-aminoadipate  (cytosol)
   Genes: AADAT
   Evidence: PMID 8087205

3. HMR_6979, EC 1.14.11.8
   AKG + N6,N6,N6-trimethyl-L-lysine + O2 => 3-hydroxy-N6,N6,N6-trimethyl-L-lysine + CO2 + succinate  (cytosol)
   Genes: TMLHE

4. HMR_6980, EC 2.1.2.1
   3-hydroxy-N6,N6,N6-trimethyl-L-lysine + H+ => 4-trimethylammoniobutanal + glycine  (cytosol)
   Genes: SHMT2

5. HMR_6981, EC 1.2.1.47
   4-trimethylammoniobutanal + H2O + NAD+ => gamma-butyrobetaine + 2 H+ + NADH  (cytosol)
   Genes: ALDH9A1

6. HMR_6982, EC 1.4.11.1
   AKG + gamma-butyrobetaine + O2 => CO2 + L-carnitine + succinate  (cytosol)
   Genes: BBOX1

7. HMR_6983, EC 1.14.11.4
   [protein]-L-lysine + AKG + 2 H+ + O2 => CO2 + H2O + procollagen-5-hydroxy-L-lysine + succinate  (cytosol)
   Genes: PLOD1 or PLOD3 or PLOD2 or CERCAM

8. HMR_6984, EC 2.4.1.50
   procollagen-5-hydroxy-L-lysine + UDP-galactose => 5-(D-galactosyloxy)-L-lysine-procollagen + H+ + UDP  (cytosol)
   Genes: PLOD3 or COLGALT1 or COLGALT2

9. HMR_6985, EC 2.4.1.66
   5-(D-galactosyloxy)-L-lysine-procollagen + UDP-glucose => 1,2-D-glucosyl-5-D-(galactosyloxy)-L-lysine-procollagen + H+ + UDP  (cytosol)
   Genes: PLOD3

10. HMR_4599, EC 1.2.4.2
   2-oxoadipate + H+ + lipoamide => CO2 + S-glutaryldihydrolipoamide  (mitochondria)
   Genes: OGDH or DHTKD1
   Evidence: PMID 10676873

11. HMR_6415, EC 2.3.1.61
   CoA + S-glutaryldihydrolipoamide => dihydrolipoamide + glutaryl-CoA  (mitochondria)
   Genes: DLST
   Evidence: PMID 9620315

12. HMR_4740, EC 1.14.17.1
   1-piperideine-6-carboxylate + H+ + H2O <=> 2-aminoadipate 6-semialdehyde  (cytosol)
   Genes: MOXD1
   Evidence: PMID 3443096, 7759508, 9763470

13. HMR_4737, EC 1.2.1.31
   2-aminoadipate 6-semialdehyde + H2O + NAD+ => 2 H+ + L-2-aminoadipate + NADH  (cytosol)
   Genes: ALDH7A1
   Evidence: PMID 2160277

14. HMR_6974
   lysine => [protein]-L-lysine + H2O  (cytosol)

15. HMR 6975 (HMR_6975), EC 2.1.1.43
   [protein]-L-lysine + SAM => [protein]-N6-methyl-L-lysine + SAH  (cytosol)
   Genes: (KMT2C and KMT2B) or (KMT2C and KMT2D) or KMT2E or SETD1A or SUV39H1 or DOT1L or NSD2 or KMT5B or ASH1L or KMT2A or KMT5C or SETDB2 or SETD1B or SETDB1 or ENSG00000145391 or NSD3 or SUV39H2 or NSD1 or SETMAR or EHMT1 or SETD2 or KMT5A or SMYD3 or EHMT2

16. S-Adenosyl-L-Methionine:Cytochrome-C-L-Lysine N6-Methyltransferase (HMR_6976), EC 2.1.1.43
   [protein]-N6-methyl-L-lysine + SAM => [protein]-N6,N6-dimethyl-L-lysine + SAH  (cytosol)
   Genes: (KMT2C and KMT2B) or (KMT2C and KMT2D) or KMT2E or SETD1A or SUV39H1 or DOT1L or NSD2 or KMT5B or ASH1L or KMT2A or KMT5C or SETDB2 or SETD1B or SETDB1 or ENSG00000145391 or NSD3 or SUV39H2 or NSD1 or SETMAR or EHMT1 or SETD2 or KMT5A or SMYD3 or EHMT2

17. S-Adenosyl-L-Methionine:Cytochrome-C-L-Lysine N6-Methyltransferase (HMR_6977), EC 2.1.1.43
   [protein]-N6,N6-dimethyl-L-lysine + SAM => [protein]-N6,N6,N6-trimethyl-L-lysine + SAH  (cytosol)
   Genes: (KMT2C and KMT2B) or (KMT2C and KMT2D) or KMT2E or SETD1A or SUV39H1 or DOT1L or NSD2 or KMT5B or ASH1L or KMT2A or KMT5C or SETDB2 or SETD1B or SETDB1 or ENSG00000145391 or NSD3 or SUV39H2 or NSD1 or SETMAR or EHMT1 or SETD2 or KMT5A or SMYD3 or EHMT2

18. Signal Peptidase I (HMR_6978), EC 3.4.21.89, 3.4.-.-
   [protein]-N6,N6,N6-trimethyl-L-lysine + H2O => 2 H+ + N6,N6,N6-trimethyl-L-lysine  (cytosol)
   Genes: SPCS1 and SPCS2 and SPCS3 and SEC11A and SEC11C

19. HMR_8025, EC 2.1.1.43
   [protein]-L-lysine + SAM => histone-N6-methyl-L-lysine + SAH  (nucleus)
   Genes: (KMT2C and KMT2B) or (KMT2C and KMT2D) or KMT2E or SETD1A or SUV39H1 or DOT1L or EZH2 or EZH1 or NSD2 or KMT5B or ASH1L or KMT2A or KMT5C or SETDB2 or SETD1B or SETDB1 or ENSG00000145391 or NSD3 or SUV39H2 or NSD1 or SETMAR or EHMT1 or SETD2 or KMT5A or EHMT2

20. HMR_8026, EC 2.1.1.43
   histone-N6-methyl-L-lysine + SAM => [protein]-N6,N6-dimethyl-L-lysine + SAH  (nucleus)
   Genes: (KMT2C and KMT2B) or (KMT2C and KMT2D) or KMT2E or SETD1A or SUV39H1 or DOT1L or EZH2 or EZH1 or NSD2 or KMT5B or ASH1L or KMT2A or KMT5C or SETDB2 or SETD1B or SETDB1 or ENSG00000145391 or NSD3 or SUV39H2 or NSD1 or SETMAR or EHMT1 or SETD2 or KMT5A or EHMT2

21. HMR_8027, EC 2.1.1.43
   [protein]-N6,N6-dimethyl-L-lysine + SAM => [protein]-N6,N6,N6-trimethyl-L-lysine + SAH  (nucleus)
   Genes: (KMT2C and KMT2B) or (KMT2C and KMT2D) or KMT2E or SETD1A or SUV39H1 or DOT1L or EZH2 or EZH1 or NSD2 or KMT5B or ASH1L or KMT2A or KMT5C or SETDB2 or SETD1B or SETDB1 or ENSG00000145391 or NSD3 or SUV39H2 or NSD1 or SETMAR or EHMT1 or SETD2 or KMT5A or EHMT2

22. HMR_8029, EC 3.4.21.89, 3.4.-.-
   [protein]-N6,N6,N6-trimethyl-L-lysine + H2O => H+ + N6,N6,N6-trimethyl-L-lysine + peptide sans lysine  (endoplasmic reticulum)
   Genes: SPCS1 and SPCS2 and SPCS3 and SEC11A and SEC11C

23. HMR_4288, EC 1.5.1.8
   AKG + H+ + lysine + NADPH => H2O + NADP+ + saccharopine  (mitochondria)
   Genes: AASS

24. HMR_4667, EC 1.5.1.9
   H2O + NAD+ + saccharopine => 2-aminoadipate 6-semialdehyde + glutamate + H+ + NADH  (mitochondria)
   Genes: SCCPDH
   Evidence: PMID 235294, 4774398

25. HMR_4739, EC 1.2.1.31
   2-aminoadipate 6-semialdehyde + H2O + NAD+ => 2 H+ + L-2-aminoadipate + NADH  (mitochondria)
   Genes: ALDH7A1

26. HMR_4597, EC 2.6.1.39
   2-oxoadipate + glutamate <=> AKG + L-2-aminoadipate  (mitochondria)
   Genes: AADAT
   Evidence: PMID 8087205

Genes: DLD, DLST, OGDH, AASS, AADAT, DHTKD1, SCCPDH, ALDH7A1, MOXD1, KMT2C, KMT2B, KMT2D, KMT2E, SETD1A, SUV39H1, DOT1L, NSD2, KMT5B, ASH1L, KMT2A, KMT5C, SETDB2, SETD1B, SETDB1, ENSG00000145391, NSD3, SUV39H2, NSD1, SETMAR, EHMT1, SETD2, KMT5A, SMYD3, EHMT2, SPCS1, SPCS2, SPCS3, SEC11A, SEC11C, TMLHE, SHMT2, ALDH9A1, BBOX1, PLOD1, PLOD3, PLOD2, CERCAM, COLGALT1, COLGALT2, EZH2, EZH1